One subsystem of Citrobacter_youngae_Metacyc (JunGeng/Microbiota-D3), a genome-scale metabolic model of Citrobacter youngae: 6 reactions and 7 genes.

1. isocitrate lyase, EC 4.1.3.1
   D-threo-isocitrate <-> glyoxylate + succinate  (system)
   Genes: WP_003031609.1

2. malate synthase;malate synthase G;Malate synthase G GlcB;malate synthase A, EC 2.3.3.9
   acetyl-CoA + glyoxylate + H2O -> coenzyme A + (S)-malate + H+  (system)
   Genes: WP_061067003.1

3. malate dehydrogenase;malate dehydrogenase (NAD-linked);malate dehydrogenase (NAD), EC 1.1.1.37
   (S)-malate + NAD+ <-> NADH + oxaloacetate + H+  (system)
   Genes: mdh [WP_040234161.1]

4. citrate synthase, EC 2.3.3.16, 2.3.3.1
   acetyl-CoA + oxaloacetate + H2O -> citrate + coenzyme A + H+  (system)
   Genes: prpC [WP_048212504.1] or WP_106671929.1

5. citrate hydro-lyase;citrate dehydratase;citrate hydro-lyase (cis-aconitate-forming);aconitase;aconitate hydratase;Cytoplasmic aconitate hydratase
   citrate <-> cis-aconitate + H2O  (system)
   Genes: acnB [WP_061067258.1] or WP_101742282.1

6. D-threo-isocitrate hydro-lyase (cis-aconitate-forming);aconitate hydratase;aconitase
   cis-aconitate + H2O <-> D-threo-isocitrate  (system)
   Genes: WP_101742282.1

Genes: WP_003031609.1, prpC, WP_106671929.1, WP_101742282.1, acnB, WP_061067003.1, mdh

Subsystem: glyoxylate cycle